protein (wtscott31/megasphaera-mjr8396c-gem): L-glutamine degradation I
Organism: an organism or community that the file does not name
4 reactions and 2 genes.

1. L-Glutamine amidohydrolase (rxn00189_c0), EC 3.5.1.38, 3.5.1.2
   H2O + L-Glutamine => L-Glutamate + NH3  (cytosol)
   Genes: WP_003810827.1 or WP_038443781.1

2. L-Asparagine amidohydrolase (rxn00342_c0), EC 3.5.1.38, 3.5.1.2
   H2O + L-Asparagine => NH3 + L-Aspartate  (cytosol)
   Genes: WP_003810827.1 or WP_038443781.1

3. L-Aspartate ammonia-lyase (rxn00347_c0), EC 3.5.1.38, 3.5.1.2
   L-Aspartate => NH3 + Fumarate  (cytosol)
   Genes: WP_003810827.1 or WP_038443781.1

4. D-Glutamine amidohydrolase (rxn01153_c0), EC 3.5.1.38, 3.5.1.2
   H2O + D-Glutamine => NH3 + D-Glutamate  (cytosol)
   Genes: WP_003810827.1 or WP_038443781.1

Genes: WP_003810827.1, WP_038443781.1